De Novo Triacylglycerol Biosynthesis TG(i-22:0/i-12:0/a-15:0) (SMP0042115, PW043019)

Organism: Homo sapiens
Category: Metabolic

Summary:
A triglyceride (TG, triacylglycerol, TAG, or triacylglyceride) is an ester derived from glycerol and three fatty acids. Triglycerides are the main constituents of body fat in humans and other animals, as well as vegetable fat. They are also present in the blood to enable the bidirectional transference of adipose fat and blood glucose from the liver, and are a major component of human skin oils. (Wikipedia) De novo biosynthesis of triglycerides is also known as the phosphatidic acid pathway, and it is mainly associated with the liver and adipose tissue. All membrane-localized enzymes are coloured dark green in the image. First, dihydroxyacetone phosphate (or glycerone phosphate) from glycolysis is used by the cytosolic enzyme glycerol-3-phosphate dehydrogenase [NAD(+)] to synthesize sn-glycerol 3-phosphate. Second, the mitochondrial outer membrane enzyme glycerol-3-phosphate acyltransferase esterifies an acyl-group to the sn-1 position of sn-glycerol 3-phosphate to form 1-acyl-sn-glycerol 3-phosphate (lysophosphatidic acid or LPA). The next three steps are localized to the endoplasmic reticulum membrane. The enzyme 1-acyl-sn-glycerol-3-phosphate acyltransferase converts LPA into phosphatidic acid (1,2-diacyl-sn-glycerol 3-phosphate) by esterifying an acyl-group to the sn-2 position of the glycerol backbone. Next, magnesium-dependent phosphatidate phosphatase catalyzes the conversion of phosphatidic acid into diacylglycerol. Last, the enzyme diacylglycerol O-acyltransferase synthesizes triacylglycerol from diacylglycerol and a fatty acyl-CoA.

Proteins:
Glycerol-3-phosphate acyltransferase 1, mitochondrial (GPAM, Q9HCL2); Glycerol-3-phosphate dehydrogenase [NAD(+)], cytoplasmic (GPD1, P21695); 1-acyl-sn-glycerol-3-phosphate acyltransferase alpha (AGPAT1, Q99943); Diacylglycerol O-acyltransferase 1 (DGAT1, O75907); Phosphatidate phosphatase LPIN1 (LPIN1, Q14693)

Metabolites:
Anteisopentadecanoyl-CoA; Coenzyme A; DG(i-22:0/i-12:0/0:0); Dihydroxyacetone phosphate; Glycerol 3-phosphate; Hydrogen Ion; Isodocosanoyl-CoA; Isododecanoyl-CoA; LPA(i-22:0/0:0); NAD; NADH; PA(i-22:0/i-12:0); Phosphate; TG(i-22:0/i-12:0/a-15:0); Water

Steps:
1. NADH + Dihydroxyacetone phosphate + Hydrogen Ion => NAD + Glycerol 3-phosphate; catalyst: Glycerol-3-phosphate dehydrogenase [NAD(+)], cytoplasmic (GPD1)
2. Isodocosanoyl-CoA + Glycerol 3-phosphate => Coenzyme A + LPA(i-22:0/0:0); catalyst: Glycerol-3-phosphate acyltransferase 1, mitochondrial (GPAM)
3. LPA(i-22:0/0:0) + Isododecanoyl-CoA => Coenzyme A + PA(i-22:0/i-12:0); catalyst: 1-acyl-sn-glycerol-3-phosphate acyltransferase alpha (AGPAT1)
4. Water + PA(i-22:0/i-12:0) => DG(i-22:0/i-12:0/0:0) + Phosphate; catalyst: Phosphatidate phosphatase LPIN1 (LPIN1)
5. Anteisopentadecanoyl-CoA + DG(i-22:0/i-12:0/0:0) => Coenzyme A + TG(i-22:0/i-12:0/a-15:0); catalyst: Diacylglycerol O-acyltransferase 1 (DGAT1)

Linked pathways:
Glycolysis via Dihydroxyacetone phosphate

References:
PMID 18238778, PMID 21873652, PMID 16214399, PMID 8944226, PMID 24549054, PMID 7772607, PMID 14702039, PMID 17974005